Generated by homology with MetaCyc database (JunGeng/Microbiota-D3): flavin biosynthesis II (archaea)
Organism: Intestinibacter bartlettii DSM 16795
5 reactions and 6 genes.

reaction | equation | compartment | EC | gene rule | PMID
FADSYN-RXN: FAD synthetase;FMN adenylyltransferase | ATP + FMN + H+ -> FAD + diphosphate | system | 2.7.7.2 | NQ514_RS06770 [WP_007287251.1] | -
DIOHBUTANONEPSYN-RXN: 3,4-dihydroxy-2-butanone-4-phosphate synthase;3,4-dihydroxy-2-butanone 4-phosphate synthase;3,4 dihydroxy-2-butanone-4-phosphate synthase | D-ribulose 5-phosphate -> 1-deoxy-L-glycero-tetrulose 4-phosphate + formate + H+ | system | 4.1.99.12 | NQ514_RS04955 [WP_007286014.1] | -
LUMAZINESYN-RXN: 6,7-dimethyl-8-ribityllumazine synthase | 5-amino-6-(D-ribitylamino)uracil + 1-deoxy-L-glycero-tetrulose 4-phosphate -> 6,7-dimethyl-8-(1-D-ribityl)lumazine + H+ + phosphate + 2 H2O | system | 2.5.1.78 | ribH [WP_007286013.1] | -
RIBOFLAVIN-SYN-RXN: riboflavine synthetase;riboflavin synthase;riboflaving synthase | 2 6,7-dimethyl-8-(1-D-ribityl)lumazine + H+ -> 5-amino-6-(D-ribitylamino)uracil + riboflavin | system | 2.5.1.9 | NQ514_RS04950 [WP_007286015.1] | -
RIBOPHOSPHAT-RXN: 5-amino-6-(5-phospho-D-ribitylamino)uracil phosphatase | 5-amino-6-(5-phospho-D-ribitylamino)uracil + H2O -> 5-amino-6-(D-ribitylamino)uracil + phosphate | system | 3.1.3.104 | NQ514_RS10585 [WP_007287850.1] or NQ514_RS13425 [WP_022071035.1] | -